AGORA2 Escherichia coli 2864350: Plant polysaccharide degradation
Organism: Escherichia coli 2864350
6 reactions and 6 genes.

- Apigenin 7-O-beta-D-glucoside + UDP-apiose ⇌ Apigenin 7-O-[beta-D-apiosyl-(1->2)-beta-D-glucoside] + H+ + UDP in the cytosol. UDP-apiose:apigenin 7-O-beta-D-glucoside 2-O-beta-D-apiofuranosyltransferase, encoded by EC2864350_RS04385.
- L-arabinose + ATP ⇌ ADP + beta-L-Arabinose 1-phosphate in the cytosol. ATP:L-arabinose 1-phosphotransferase, encoded by WP_000144052.1 or EC2864350_RS22990.
- H2O + Melibiose → D-Galactose + D-glucose in the cytosol. a-galactosidase (melibiose) (EC 3.2.1.22), encoded by EC2864350_RS24500.
- H2O + Stachyose ⇌ D-Galactose + Raffinose in the cytosol. a-galactosidase (stachyose) (EC 3.2.1.22), encoded by EC2864350_RS24500.
- H2O + Raffinose → D-Galactose + Sucrose in the cytosol. Raffinose galactohydrolase (EC 3.2.1.22), encoded by EC2864350_RS24500.
- H2O + Sucrose → D-Fructose + D-glucose in the cytosol. sucrose hydrolyzing enzyme (EC 3.2.1.26), encoded by WP_000649004.1 or EC2864350_RS06035.